One subsystem of 53345.74 (emmamglass/PATHGENN), a genome-scale metabolic model of Enterococcus durans: 4 reactions and 4 genes.
The model file names no subsystems; reactions are grouped by the subsystem or pathway that their identifiers have in BiGG, VMH, KEGG or MetaCyc, so a group may be only a fragment of its pathway.
Identifiers like achr:C2U31_11105 are KEGG genes, often of other species, which seem to stand in for this genome's matching genes.

1. Acetate Kinase (Ec:2.7.2.1), EC 2.7.2.15
   Acetate + ATP <=> Acetylphosphate + ADP  (cytosol)
   Genes: achr:C2U31_11105 or edu:LIU_03620

2. Acetyl-Coa:Phosphate Acetyltransferase, EC 2.3.1.8
   Phosphate + Acetyl-CoA <=> CoA + Acetylphosphate  (cytosol)
   Genes: ehr:EHR_01225

3. 3-Sulfino-L-alanine carboxy-lyase, EC 4.1.1.15, 4.1.1.29
   H+ + 3-Sulfinoalanine => Hypotaurine + CO2  (cytosol)
   Genes: vni:VIBNI_A2557

4. 3-Sulfo-L-Alanine Carboxy-Lyase (Taurine-Forming), EC 4.1.1.-, 4.1.1.15, 4.1.1.29
   H+ + L-Cysteate => CO2 + Taurine  (cytosol)
   Genes: vni:VIBNI_A2557

Genes: achr:C2U31_11105, edu:LIU_03620, ehr:EHR_01225, vni:VIBNI_A2557

Subsystem: Taurine and hypotaurine metabolism